Gut microbiome atlas model msp_0161: Valine, leucine and isoleucine degradation
Organism: [Eubacterium] sp. CAG:248 (metagenomic species pangenome msp_0161)
4 reactions.
The model file names no subsystems; reactions are grouped by the subsystem or pathway that their identifiers have in BiGG, VMH, KEGG or MetaCyc, so a group may be only a fragment of its pathway.

- ATP + Propionyl-CoA + H2CO3 => ADP + Phosphate + H+ + D-methylmalonyl-CoA in the cytosol. Propanoyl-CoA:carbon-dioxide ligase (ADP-forming) (EC 6.4.1.3), no gene assigned.
- FADH2 + Dimethylacryloyl-CoA => FAD + Isovaleryl-CoA in the cytosol. 3-Methylbutanoyl-CoA:(acceptor) 2,3-oxidoreductase (EC 1.3.99.3, 1.3.99.10), no gene assigned.
- ATP + H2CO3 + Dimethylacryloyl-CoA <=> ADP + Phosphate + H+ + 3-Methylglutaconyl-CoA in the cytosol. 3-Methylcrotonoyl-CoA:carbon-dioxide ligase (ADP-forming) (EC 6.4.1.4), no gene assigned.
- H2O + O2 + 3-Oxo-2-methylpropanoate => H2O2 + H+ + Methylmalonate in the cytosol. (S)-Methylmalonate semialdehyde:oxygen oxidoreductase (EC 1.2.3.1), no gene assigned.